Pathway: Metabolic pathways - Devosia neptuniae (part 4 of 7)
KEGG pathway dnp01100
Organism: Devosia neptuniae (Prokaryotes > Bacteria > Alphaproteobacteria > Devosia)
Genes are placed on KEGG's reference pathway by orthology. The organism may not use every step.

Pyrimidine degradation, uracil => beta-alanine, thymine => 3-aminoisobutanoate (module M00046, partly present):
Step 1: Uracil <=> 5,6-Dihydrouracil. Reaction R00978 or R00977. No gene is listed for this step.
Step 2: 5,6-Dihydrouracil <=> 3-Ureidopropionate. 5,6-Dihydrouracil + H2O <=> 3-Ureidopropionate (R02269, EC 3.5.2.2). Catalysed by dihydropyrimidinase: hydA (N8A98_07945).
Step 3: 3-Ureidopropionate <=> beta-Alanine. 3-Ureidopropionate + H2O <=> beta-Alanine + CO2 + Ammonia (R00905, EC 3.5.1.6). Catalysed by beta-ureidopropionase / N-carbamoyl-L-amino-acid hydrolase: N8A98_07940.
Step 4: New starting compound: Thymine <=> (R)-5,6-Dihydrothymine. Reaction R01415 or R11026. No gene is listed for this step.
Step 5: (R)-5,6-Dihydrothymine <=> (R)-3-Ureidoisobutyrate. (R)-5,6-Dihydrothymine + H2O <=> (R)-3-Ureidoisobutyrate (R03055, EC 3.5.2.2). Catalysed by dihydropyrimidinase: hydA.
Step 6: (R)-3-Ureidoisobutyrate <=> (R)-3-Amino-2-methylpropanoate. (R)-3-Ureidoisobutyrate + H2O <=> (R)-3-Amino-2-methylpropanoate + CO2 + Ammonia (R04666, EC 3.5.1.6). Catalysed by beta-ureidopropionase / N-carbamoyl-L-amino-acid hydrolase: N8A98_07940.

Pantothenate biosynthesis, valine/L-aspartate => pantothenate (module M00119, partly present):
Step 1: L-Valine <=> 3-Methyl-2-oxobutanoic acid. Reaction R01214 (N8A98_14965), as in step 5 of module M00019.
Step 2: 3-Methyl-2-oxobutanoic acid <=> 2-Dehydropantoate. 5,10-Methylenetetrahydrofolate + 3-Methyl-2-oxobutanoic acid + H2O <=> Tetrahydrofolate + 2-Dehydropantoate (R01226, EC 2.1.2.11). Catalysed by 3-methyl-2-oxobutanoate hydroxymethyltransferase: panB (N8A98_07785).
Step 3: 2-Dehydropantoate <=> (R)-Pantoate. (R)-Pantoate + NADP+ <=> 2-Dehydropantoate + NADPH + H+ (R02472, EC 1.1.1.169). Catalysed by 2-dehydropantoate 2-reductase: N8A98_14135.
Step 4: New starting compound: L-Aspartate <=> beta-Alanine. Reaction R00489. No gene is listed for this step.
Step 5: (R)-Pantoate + beta-Alanine <=> Pantothenate. ATP + (R)-Pantoate + beta-Alanine <=> AMP + Diphosphate + Pantothenate (R02473, EC 6.3.2.1). Catalysed by pantoate--beta-alanine ligase: panC (N8A98_07795).

Assimilatory sulfate reduction, sulfate => H2S (module M00176, partly present):
Step 1: Sulfate <=> Adenylyl sulfate. ATP + Sulfate <=> Diphosphate + Adenylyl sulfate (R00529, EC 2.7.7.4). Catalysed by bifunctional enzyme CysN/CysC: cysN (N8A98_17680); sulfate adenylyltransferase subunit 2: cysD (N8A98_17675).
Step 2: Adenylyl sulfate <=> 3'-Phosphoadenylyl sulfate. ATP + Adenylyl sulfate <=> ADP + 3'-Phosphoadenylyl sulfate (R00509, EC 2.7.1.25). Catalysed by bifunctional enzyme CysN/CysC: cysN.
Step 3: 3'-Phosphoadenylyl sulfate <=> Sulfite. Thioredoxin + 3'-Phosphoadenylyl sulfate <=> Thioredoxin disulfide + Sulfite + Adenosine 3',5'-bisphosphate (R02021, EC 1.8.4.8). Catalysed by phosphoadenosine phosphosulfate reductase: N8A98_16625.
Step 4: Sulfite <=> Hydrogen sulfide. Hydrogen sulfide + 3 NADP+ + 3 H2O <=> Sulfite + 3 NADPH + 3 H+ (R00858, EC 1.8.1.2). Catalysed by sulfite reductase (NADPH) hemoprotein beta-component: N8A98_16620.

Purine degradation, xanthine => urea (module M00546, partly present):
Step 1: Xanthine <=> Urate. Reaction R02103 (xdhA, xdhB), as in step 7 of module M00958.
Step 2: Urate <=> 5-Hydroxyisourate. Urate + NADH + H+ + Oxygen <=> 5-Hydroxyisourate + NAD+ + H2O (R09514, EC 1.14.13.113). Catalysed by FAD-dependent urate hydroxylase: N8A98_16420, N8A98_18170.
Step 3: 5-Hydroxyisourate <=> 5-Hydroxy-2-oxo-4-ureido-2,5-dihydro-1H-imidazole-5-carboxylate. 5-Hydroxyisourate + H2O <=> 5-Hydroxy-2-oxo-4-ureido-2,5-dihydro-1H-imidazole-5-carboxylate (R06601, EC 3.5.2.17). Catalysed by 5-hydroxyisourate hydrolase: uraH (N8A98_14205).
Step 4: 5-Hydroxy-2-oxo-4-ureido-2,5-dihydro-1H-imidazole-5-carboxylate <=> (S)-Allantoin. Reaction R06604. No gene is listed for this step.
Step 5: (S)-Allantoin <=> Allantoate. (S)-Allantoin + H2O <=> Allantoate (R02425, EC 3.5.2.5). Catalysed by allantoinase: N8A98_02845; allantoinase: puuE (N8A98_14195).
Step 6: Allantoate <=> Urea. Reaction R02422. No gene is listed for this step.

Fatty acid biosynthesis, initiation (module M00082, partly present):
Step 1: Acetyl-CoA <=> Malonyl-CoA. ATP + Acetyl-CoA + HCO3- <=> ADP + Orthophosphate + Malonyl-CoA (R00742, EC 6.4.1.2). Catalysed by acetyl-CoA carboxylase carboxyl transferase subunit alpha: N8A98_11040; acetyl-CoA carboxylase carboxyl transferase subunit beta: accD (N8A98_08995); acetyl-CoA carboxylase biotin carboxyl carrier protein: accB (N8A98_18875).
Step 2: Malonyl-CoA <=> Malonyl-[acyl-carrier protein]. Malonyl-CoA + Acyl-carrier protein <=> CoA + Malonyl-[acyl-carrier protein] (R01626, EC 2.3.1.39). Catalysed by [acyl-carrier-protein] S-malonyltransferase: fabD (N8A98_22060).
Step 3: From the substrate of step 1: Acetyl-CoA <=> Acetyl-[acyl-carrier protein]. Reaction R01624. No gene is listed for this step.
Step 4: Acetyl-[acyl-carrier protein] + Malonyl-[acyl-carrier protein] <=> Acetoacetyl-[acp]. Reaction R04355 (fabB, fabF), as in step 1 of module M00083.
* Alternative to steps 3-4: Acetyl-CoA + Malonyl-[acyl-carrier protein] <=> Acetoacetyl-[acp]. Acetyl-CoA + Malonyl-[acyl-carrier protein] <=> Acetoacetyl-[acp] + CoA + CO2 (R10707, EC 2.3.1.180). Catalysed by 3-oxoacyl-[acyl-carrier-protein] synthase III: N8A98_21660.

GABA (gamma-Aminobutyrate) shunt (module M00027, partly present):
Step 1: L-Glutamate <=> 4-Aminobutanoate. Reaction R00261. No gene is listed for this step.
Step 2: 4-Aminobutanoate <=> Succinate semialdehyde. 4-Aminobutanoate + 2-Oxoglutarate <=> Succinate semialdehyde + L-Glutamate (R01648, EC 2.6.1.19). Catalysed by 4-aminobutyrate aminotransferase: N8A98_00165; 4-aminobutyrate aminotransferase / (S)-3-amino-2-methylpropionate transaminase / 5-aminovalerate transaminase: gabT (N8A98_07255).
Step 3: Succinate semialdehyde <=> Succinate. Succinate semialdehyde + NAD+ + H2O <=> Succinate + NADH + H+ (R00713, EC 1.2.1.16). Catalysed by succinate-semialdehyde dehydrogenase / glutarate-semialdehyde dehydrogenase: N8A98_07250, N8A98_19875. Alternatively: Succinate semialdehyde + NADP+ + H2O <=> Succinate + NADPH + H+ (R00714, EC 1.2.1.16, 1.2.1.79). Catalysed by succinate-semialdehyde dehydrogenase / glutarate-semialdehyde dehydrogenase: N8A98_07250, N8A98_19875.

Methionine degradation (module M00035, partly present):
Step 1: L-Methionine <=> S-Adenosyl-L-methionine. Orthophosphate + Diphosphate + S-Adenosyl-L-methionine <=> ATP + L-Methionine + H2O (R00177, EC 2.5.1.6). Catalysed by S-adenosylmethionine synthetase: metK (N8A98_08865).
Step 2: S-Adenosyl-L-methionine <=> S-Adenosyl-L-homocysteine. S-Adenosyl-L-methionine + DNA cytosine <=> S-Adenosyl-L-homocysteine + 5-Methylcytosine in DNA (R04858, EC 2.1.1.37). Catalysed by DNA (cytosine-5)-methyltransferase 1: N8A98_06960.
Step 3: S-Adenosyl-L-homocysteine <=> L-Homocysteine. S-Adenosyl-L-homocysteine + H2O <=> Adenosine + L-Homocysteine (R00192, EC 3.13.2.1). Catalysed by adenosylhomocysteinase: ahcY (N8A98_07530).
Step 4: L-Serine + L-Homocysteine <=> L-Cystathionine. Reaction R01290. No gene is listed for this step.

C1-unit interconversion, prokaryotes (module M00140, partly present):
Step 1: Tetrahydrofolate <=> 5,10-Methylenetetrahydrofolate. 5,10-Methylenetetrahydrofolate + Glycine + H2O <=> Tetrahydrofolate + L-Serine (R00945, EC 2.1.2.1). Catalysed by glycine hydroxymethyltransferase: N8A98_21710.
Step 2: 5,10-Methylenetetrahydrofolate <=> 5,10-Methenyltetrahydrofolate. 5,10-Methylenetetrahydrofolate + NADP+ <=> 5,10-Methenyltetrahydrofolate + NADPH (R01220, EC 1.5.1.5). Catalysed by methylenetetrahydrofolate dehydrogenase (NADP+) / methenyltetrahydrofolate cyclohydrolase: N8A98_20060, N8A98_22585, N8A98_22615.
Step 3: 5,10-Methenyltetrahydrofolate <=> 10-Formyltetrahydrofolate. 5,10-Methenyltetrahydrofolate + H2O <=> 10-Formyltetrahydrofolate + H+ (R01655, EC 3.5.4.9). Catalysed by methylenetetrahydrofolate dehydrogenase (NADP+) / methenyltetrahydrofolate cyclohydrolase: N8A98_20060, N8A98_22585, N8A98_22615.
Step 4: 10-Formyltetrahydrofolate <=> Tetrahydrofolate. Reaction R00943. No gene is listed for this step.

Isoleucine biosynthesis, pyruvate => 2-oxobutanoate (module M00535, partly present):
Step 1: Pyruvate <=> (R)-2-Methylmalate. Reaction R07399. No gene is listed for this step.
Step 2: (R)-2-Methylmalate <=> 2-Methylmaleate. (R)-2-Methylmalate <=> 2-Methylmaleate + H2O (R03896, EC 4.2.1.35). Catalysed by 3-isopropylmalate/(R)-2-methylmalate dehydratase large subunit: leuC; 3-isopropylmalate/(R)-2-methylmalate dehydratase small subunit: leuD.
Step 3: 2-Methylmaleate <=> D-erythro-3-Methylmalate. 2-Methylmaleate + H2O <=> D-erythro-3-Methylmalate (R03898, EC 4.2.1.35). Catalysed by 3-isopropylmalate/(R)-2-methylmalate dehydratase large subunit: leuC; 3-isopropylmalate/(R)-2-methylmalate dehydratase small subunit: leuD.
Step 4: D-erythro-3-Methylmalate <=> 2-Oxobutanoate. 2-Oxobutanoate + CO2 + NADH + H+ <=> D-erythro-3-Methylmalate + NAD+ (R00994, EC 1.1.1.85). Catalysed by 3-isopropylmalate dehydrogenase: leuB.

Betaine degradation, bacteria, betaine => pyruvate (module M00975, partly present):
Step 1: Betaine <=> N,N-Dimethylglycine. Reaction R13016. No gene is listed for this step.
Step 2: N,N-Dimethylglycine <=> Sarcosine. Reaction R01564 or R01565 or R13028. No gene is listed for this step.
Step 3: Sarcosine <=> Glycine. Sarcosine + H2O + Oxygen <=> Glycine + Formaldehyde + Hydrogen peroxide (R00610, EC 1.5.3.1). Catalysed by sarcosine oxidase: solA (N8A98_22800).
Step 4: Glycine <=> L-Serine. Reaction R00945 (N8A98_21710), as in step 1 of module M00140.
Step 5: L-Serine <=> Pyruvate. L-Serine <=> Pyruvate + Ammonia (R00220, EC 4.3.1.17, 4.3.1.19). Catalysed by L-serine dehydratase: N8A98_11430; threonine dehydratase: ilvA (N8A98_07205).

Hydroxyproline degradation, trans-4-hydroxy-L-proline => 2-oxoglutarate (module M00948, partly present):
Step 1: Hydroxyproline <=> cis-4-Hydroxy-D-proline (R03296, EC 5.1.1.8). Catalysed by 4-hydroxyproline epimerase: N8A98_12325.
Step 2: cis-4-Hydroxy-D-proline <=> 1-Pyrroline-4-hydroxy-2-carboxylate. Reaction R11428. No gene is listed for this step.
Step 3: 1-Pyrroline-4-hydroxy-2-carboxylate <=> 2,5-Dioxopentanoate. 1-Pyrroline-4-hydroxy-2-carboxylate + H2O <=> 2,5-Dioxopentanoate + Ammonia (R02280, EC 3.5.4.22). Catalysed by 1-pyrroline-4-hydroxy-2-carboxylate deaminase: N8A98_00905, N8A98_12320.
Step 4: 2,5-Dioxopentanoate <=> 2-Oxoglutarate. 2,5-Dioxopentanoate + NADP+ + H2O <=> 2-Oxoglutarate + NADPH + H+ (R00264, EC 1.2.1.3). Catalysed by aldehyde dehydrogenase (NAD+): N8A98_06195.

C10-C20 isoprenoid biosynthesis, bacteria (module M00364, partly present):
Step 1: Dimethylallyl diphosphate + Isopentenyl diphosphate <=> Geranyl diphosphate. Dimethylallyl diphosphate + Isopentenyl diphosphate <=> Diphosphate + Geranyl diphosphate (R01658, EC 2.5.1.1). Catalysed by farnesyl diphosphate synthase: N8A98_10830.
Step 2: Geranyl diphosphate + Isopentenyl diphosphate <=> trans,trans-Farnesyl diphosphate. Geranyl diphosphate + Isopentenyl diphosphate <=> Diphosphate + trans,trans-Farnesyl diphosphate (R02003, EC 2.5.1.10). Catalysed by farnesyl diphosphate synthase: N8A98_10830.
Step 3: trans,trans-Farnesyl diphosphate + Isopentenyl diphosphate <=> Geranylgeranyl diphosphate. Reaction R02061. No gene is listed for this step.

Galactose degradation, Leloir pathway, galactose => alpha-D-glucose-1P (module M00632, partly present):
Step 1: D-Galactose <=> alpha-D-Galactose (R10619, EC 5.1.3.3). Catalysed by aldose 1-epimerase: N8A98_01230, N8A98_09205.
Step 2: alpha-D-Galactose <=> alpha-D-Galactose 1-phosphate. Reaction R01092. No gene is listed for this step.
Step 3: alpha-D-Galactose 1-phosphate + UDP-glucose <=> UDP-alpha-D-galactose + D-Glucose 1-phosphate. Reaction R00955. No gene is listed for this step.
Step 4: UDP-alpha-D-galactose <=> UDP-glucose. UDP-glucose <=> UDP-alpha-D-galactose (R00291, EC 5.1.3.2). Catalysed by UDP-glucose 4-epimerase: galE (N8A98_11560).

Glycogen degradation, glycogen => glucose-6P (module M00855, partly present):
Step 1: Starch <=> D-Glucose 1-phosphate. Starch + Orthophosphate <=> Amylose + D-Glucose 1-phosphate (R02111, EC 2.4.1.1). Catalysed by glycogen phosphorylase: N8A98_15745; glycogen debranching enzyme: glgX (N8A98_15770).
Step 2: D-Glucose 1-phosphate <=> D-Glucose 6-phosphate (R08639, EC 5.4.2.2). Catalysed by phosphoglucomutase: N8A98_15765.

UDP-MurNAc biosynthesis, anhMurNAc => UDP-MurNAc (module M00996, partly present):
Step 1: 1,6-Anhydro-N-acetyl-beta-muramate <=> N-Acetylmuramic acid 6-phosphate. ATP + 1,6-Anhydro-N-acetyl-beta-muramate + H2O <=> ADP + N-Acetylmuramic acid 6-phosphate (R12755, EC 2.7.1.170). Catalysed by anhydro-N-acetylmuramic acid kinase: N8A98_05725.
Step 2: N-Acetylmuramic acid 6-phosphate <=> N-Acetylmuramate. Reaction R11785. No gene is listed for this step.
Step 3: N-Acetylmuramate <=> N-Acetylmuramic acid alpha-1-phosphate. Reaction R11024. No gene is listed for this step.
Step 4: N-Acetylmuramic acid alpha-1-phosphate <=> UDP-N-acetylmuramate. N-Acetylmuramic acid alpha-1-phosphate + UTP <=> UDP-N-acetylmuramate + Diphosphate (R11025, EC 2.7.7.99). Catalysed by N-acetyl-alpha-D-muramate 1-phosphate uridylyltransferase: N8A98_09035.

Further reactions:
* 3-Oxopropanoate <=> 3-Hydroxypropanoate. 3-Hydroxypropanoate + NADP+ <=> 3-Oxopropanoate + NADPH + H+ (R09289, EC 1.1.1.-). Catalysed by 3-hydroxy acid dehydrogenase / malonic semialdehyde reductase: N8A98_13655.
* 3-Hydroxypropionyl-CoA <=> Propenoyl-CoA. 3-Hydroxypropionyl-CoA <=> Propenoyl-CoA + H2O (R03045, EC 4.2.1.17). Catalysed by 3-hydroxyacyl-CoA dehydrogenase / enoyl-CoA hydratase / 3-hydroxybutyryl-CoA epimerase: N8A98_11745.
* Propenoyl-CoA <=> Propanoyl-CoA. Propanoyl-CoA + NADP+ <=> Propenoyl-CoA + NADPH + H+ (R00919, EC 1.3.1.-). Catalysed by acrylyl-CoA reductase (NADPH): N8A98_07235.
* Catechol <=> 2-Hydroxymuconate semialdehyde. Catechol + Oxygen <=> 2-Hydroxymuconate semialdehyde (R00816, EC 1.13.11.2). Catalysed by catechol 2,3-dioxygenase: N8A98_05875.
* 4-Methylcatechol <=> 2-Hydroxy-5-methyl-cis,cis-muconic semialdehyde. 4-Methylcatechol + Oxygen <=> 2-Hydroxy-5-methyl-cis,cis-muconic semialdehyde (R05295, EC 1.13.11.2). Catalysed by catechol 2,3-dioxygenase: N8A98_05875.
* Pyruvate <=> Oxaloacetate. ATP + Pyruvate + HCO3- <=> ADP + Orthophosphate + Oxaloacetate (R00344, EC 6.4.1.1). Catalysed by pyruvate carboxylase: pyc (N8A98_10800).
* (2S)-Ethylmalonyl-CoA <=> (2R)-Ethylmalonyl-CoA (R09979, EC 5.1.99.1). Catalysed by methylmalonyl-CoA/ethylmalonyl-CoA epimerase: mce.
* 2-Oxoglutarate <=> L-Glutamate. L-Glutamate + NADP+ + H2O <=> 2-Oxoglutarate + Ammonia + NADPH + H+ (R00248, EC 1.4.1.13, 1.4.1.4). Catalysed by glutamate dehydrogenase (NADP+): N8A98_09955; glutamate synthase (NADPH) large chain: gltB (N8A98_11530); glutamate synthase (NADPH) small chain: N8A98_11545.
* 5'-Methylthioadenosine <=> 5-Methylthio-D-ribose. 5'-Methylthioadenosine + H2O <=> Adenine + 5-Methylthio-D-ribose (R01401, EC 3.2.2.9). Catalysed by adenosylhomocysteine nucleosidase: N8A98_19315, N8A98_20435.
* 5'-Methylthioadenosine <=> S-Methyl-5-thio-D-ribose 1-phosphate. 5'-Methylthioadenosine + Orthophosphate <=> Adenine + S-Methyl-5-thio-D-ribose 1-phosphate (R01402, EC 2.4.2.28). Catalysed by purine-nucleoside/S-methyl-5'-thioadenosine phosphorylase / adenosine deaminase: pgeF.
* Geranylgeranyl diphosphate <=> Prephytoene diphosphate. 2 Geranylgeranyl diphosphate <=> Diphosphate + Prephytoene diphosphate (R02065, EC 2.5.1.32). Catalysed by 15-cis-phytoene synthase: N8A98_20840.
* Prephytoene diphosphate <=> 15-cis-Phytoene. Prephytoene diphosphate <=> Diphosphate + 15-cis-Phytoene (R04218, EC 2.5.1.32). Catalysed by 15-cis-phytoene synthase: N8A98_20840.
* Phosphoenolpyruvate <=> Pyruvate. ATP + Pyruvate <=> ADP + Phosphoenolpyruvate (R00200, EC 2.7.1.40). Catalysed by pyruvate kinase: pyk (N8A98_11805).
* (5S,6S)-6-Amino-5-hydroxycyclohexa-1,3-diene-1-carboxylate <=> (1R,6S)-6-Amino-5-oxocyclohex-2-ene-1-carboxylate (R09707, EC 5.3.3.17). Catalysed by trans-2,3-dihydro-3-hydroxyanthranilate isomerase: N8A98_16485.
* 5-Aminopentanoate <=> 5-Oxopentanoate. 5-Aminopentanoate + 2-Oxoglutarate <=> 5-Oxopentanoate + L-Glutamate (R02274, EC 2.6.1.48). Catalysed by 4-aminobutyrate aminotransferase / (S)-3-amino-2-methylpropionate transaminase / 5-aminovalerate transaminase: gabT.
* 5-Oxopentanoate <=> Glutarate. 5-Oxopentanoate + NAD+ + H2O <=> Glutarate + NADH + H+ (R02401, EC 1.2.1.20). Catalysed by succinate-semialdehyde dehydrogenase / glutarate-semialdehyde dehydrogenase: N8A98_07250, N8A98_19875.
* L-Lysine <=> D-Lysine (R00460, EC 5.1.1.10). Catalysed by amino-acid racemase: N8A98_10195.
* Delta1-Piperideine-2-carboxylate <=> L-Pipecolate. L-Pipecolate + NADP+ <=> Delta1-Piperideine-2-carboxylate + NADPH + H+ (R02203, EC 1.5.1.21). Catalysed by delta1-piperideine-2-carboxylate reductase: N8A98_00900.
* Hydroxypyruvate <=> D-Glycerate. D-Glycerate + NAD+ <=> Hydroxypyruvate + NADH + H+ (R01388, EC 1.1.1.26, 1.1.1.81). Catalysed by glyoxylate reductase: N8A98_07990; glyoxylate/hydroxypyruvate reductase: N8A98_06095.
* D-Glycerate <=> 2-Phospho-D-glycerate. D-Glycerate + ATP <=> 2-Phospho-D-glycerate + ADP (R08572, EC 2.7.1.165). Catalysed by glycerate 2-kinase: N8A98_07645.
* UDP-N-acetyl-alpha-D-glucosamine <=> UDP-3-O-(3-hydroxytetradecanoyl)-N-acetylglucosamine. (3R)-3-Hydroxytetradecanoyl-[acyl-carrier protein] + UDP-N-acetyl-alpha-D-glucosamine <=> Acyl-carrier protein + UDP-3-O-(3-hydroxytetradecanoyl)-N-acetylglucosamine (R04567, EC 2.3.1.129). Catalysed by UDP-N-acetylglucosamine acyltransferase: lpxA (N8A98_20335).
* UDP-3-O-(3-hydroxytetradecanoyl)-N-acetylglucosamine <=> UDP-3-O-(3-hydroxytetradecanoyl)-D-glucosamine. UDP-3-O-(3-hydroxytetradecanoyl)-N-acetylglucosamine + H2O <=> UDP-3-O-(3-hydroxytetradecanoyl)-D-glucosamine + Acetate (R04587, EC 3.5.1.108). Catalysed by UDP-3-O-[3-hydroxymyristoyl] N-acetylglucosamine deacetylase: lpxC (N8A98_16055).
* UDP-3-O-(3-hydroxytetradecanoyl)-D-glucosamine <=> UDP-2,3-bis(3-hydroxytetradecanoyl)glucosamine. UDP-3-O-(3-hydroxytetradecanoyl)-D-glucosamine + (3R)-3-Hydroxytetradecanoyl-[acyl-carrier protein] <=> UDP-2,3-bis(3-hydroxytetradecanoyl)glucosamine + Acyl-carrier protein (R04550, EC 2.3.1.191). Catalysed by UDP-3-O-[3-hydroxymyristoyl] glucosamine N-acyltransferase: lpxD (N8A98_20345).
* UDP-2,3-bis(3-hydroxytetradecanoyl)glucosamine + Lipid X <=> Lipid A disaccharide. UDP-2,3-bis(3-hydroxytetradecanoyl)glucosamine + Lipid X <=> UDP + Lipid A disaccharide (R04606, EC 2.4.1.182). Catalysed by lipid-A-disaccharide synthase: N8A98_20330.
* 2-Phosphoglycolate <=> Glycolate. 2-Phosphoglycolate + H2O <=> Glycolate + Orthophosphate (R01334, EC 3.1.3.18). Catalysed by phosphoglycolate phosphatase: N8A98_18495.
* Hydroxypyruvate <=> D-Glycerate. D-Glycerate + NADP+ <=> Hydroxypyruvate + NADPH + H+ (R01392, EC 1.1.1.79, 1.1.1.81). Catalysed by glyoxylate/hydroxypyruvate reductase: N8A98_06095.
* GTP <=> 2,5-Diamino-6-(5-phospho-D-ribosylamino)pyrimidin-4(3H)-one. GTP + 4 H2O <=> Formate + 2,5-Diamino-6-(5-phospho-D-ribosylamino)pyrimidin-4(3H)-one + 2 Orthophosphate (R00425, EC 3.5.4.25). Catalysed by 3,4-dihydroxy 2-butanone 4-phosphate synthase / GTP cyclohydrolase II: ribB (N8A98_16940).
* 2,5-Diamino-6-(5-phospho-D-ribosylamino)pyrimidin-4(3H)-one <=> 5-Amino-6-(5'-phosphoribosylamino)uracil. 2,5-Diamino-6-(5-phospho-D-ribosylamino)pyrimidin-4(3H)-one + H2O <=> 5-Amino-6-(5'-phosphoribosylamino)uracil + Ammonia (R03459, EC 3.5.4.26). Catalysed by diaminohydroxyphosphoribosylaminopyrimidine deaminase / 5-amino-6-(5-phosphoribosylamino)uracil reductase: ribD (N8A98_21700).
* 5-Amino-6-(5'-phosphoribosylamino)uracil <=> 5-Amino-6-(5'-phospho-D-ribitylamino)uracil. 5-Amino-6-(5'-phospho-D-ribitylamino)uracil + NADP+ <=> 5-Amino-6-(5'-phosphoribosylamino)uracil + NADPH + H+ (R03458, EC 1.1.1.193). Catalysed by diaminohydroxyphosphoribosylaminopyrimidine deaminase / 5-amino-6-(5-phosphoribosylamino)uracil reductase: ribD.
* D-Ribulose 5-phosphate <=> L-3,4-Dihydroxybutan-2-one 4-phosphate. D-Ribulose 5-phosphate <=> L-3,4-Dihydroxybutan-2-one 4-phosphate + Formate (R07281, EC 4.1.99.12). Catalysed by 3,4-dihydroxy 2-butanone 4-phosphate synthase / GTP cyclohydrolase II: ribB.
* 5-Amino-6-(1-D-ribitylamino)uracil + L-3,4-Dihydroxybutan-2-one 4-phosphate <=> 6,7-Dimethyl-8-(D-ribityl)lumazine. 5-Amino-6-(1-D-ribitylamino)uracil + L-3,4-Dihydroxybutan-2-one 4-phosphate <=> 6,7-Dimethyl-8-(D-ribityl)lumazine + 2 H2O + Orthophosphate (R04457, EC 2.5.1.78). Catalysed by 6,7-dimethyl-8-ribityllumazine synthase: N8A98_21690.
* Riboflavin <=> FMN. ATP + Riboflavin <=> ADP + FMN (R00549, EC 2.7.1.26). Catalysed by riboflavin kinase / FMN adenylyltransferase: N8A98_04830.
* FMN <=> FAD. ATP + FMN <=> Diphosphate + FAD (R00161, EC 2.7.7.2). Catalysed by riboflavin kinase / FMN adenylyltransferase: N8A98_04830.
* 4-Amino-5-hydroxymethyl-2-methylpyrimidine diphosphate + 2-(2-Carboxy-4-methylthiazol-5-yl)ethyl phosphate <=> Thiamin monophosphate. 4-Amino-5-hydroxymethyl-2-methylpyrimidine diphosphate + 2-(2-Carboxy-4-methylthiazol-5-yl)ethyl phosphate <=> Thiamin monophosphate + Diphosphate + CO2 (R10712, EC 2.5.1.3). Catalysed by thiamine-phosphate pyrophosphorylase: N8A98_12600.
* Demethylmenaquinol <=> Menaquinol. Demethylmenaquinol + S-Adenosyl-L-methionine <=> Menaquinol + S-Adenosyl-L-homocysteine (R09736, EC 2.1.1.163). Catalysed by demethylmenaquinone methyltransferase / 2-methoxy-6-polyprenyl-1,4-benzoquinol methylase: ubiE.
* Xylitol <=> D-Xylulose. Xylitol + NAD+ <=> D-Xylulose + NADH + H+ (R01896, EC 1.1.1.9). Catalysed by D-xylulose reductase: N8A98_14300.
* D-Xylulose <=> D-Xylulose 5-phosphate. ATP + D-Xylulose <=> ADP + D-Xylulose 5-phosphate (R01639, EC 2.7.1.17). Catalysed by xylulokinase: xylB (N8A98_09195), N8A98_13490, N8A98_16405.
* trans-Cinnamate <=> cis-3-(3-Carboxyethenyl)-3,5-cyclohexadiene-1,2-diol. trans-Cinnamate + Oxygen + NADH + H+ <=> cis-3-(3-Carboxyethenyl)-3,5-cyclohexadiene-1,2-diol + NAD+ (R06783, EC 1.14.12.19). Catalysed by 3-phenylpropionate/trans-cinnamate dioxygenase ferredoxin reductase component: N8A98_21635; 3-phenylpropionate/trans-cinnamate dioxygenase ferredoxin component: N8A98_21630.
* 5-Carboxy-2-pentenoyl-CoA <=> (3S)-3-Hydroxyadipyl-CoA. 5-Carboxy-2-pentenoyl-CoA + H2O <=> (3S)-3-Hydroxyadipyl-CoA (R06942, EC 4.2.1.17). Catalysed by 3-hydroxyacyl-CoA dehydrogenase / enoyl-CoA hydratase / 3-hydroxybutyryl-CoA epimerase: N8A98_11745.
* (3S)-3-Hydroxyadipyl-CoA <=> 3-Oxoadipyl-CoA. (3S)-3-Hydroxyadipyl-CoA + NAD+ <=> 3-Oxoadipyl-CoA + NADH + H+ (R06941, EC 1.1.1.35). Catalysed by 3-hydroxyacyl-CoA dehydrogenase / enoyl-CoA hydratase / 3-hydroxybutyryl-CoA epimerase: N8A98_11745.
* Coproporphyrin III <=> Fe-coproporphyrin III. Fe-coproporphyrin III + 2 H+ <=> Coproporphyrin III + Fe2+ (R11329, EC 4.99.1.9). Catalysed by protoporphyrin/coproporphyrin ferrochelatase: hemH.
* L-Formylkynurenine <=> L-Kynurenine. L-Formylkynurenine + H2O <=> Formate + L-Kynurenine (R01959, EC 3.5.1.9). Catalysed by arylformamidase: N8A98_19870.
* (Z)-But-2-ene-1,2,3-tricarboxylate <=> (2S,3R)-3-Hydroxybutane-1,2,3-tricarboxylate. (2S,3R)-3-Hydroxybutane-1,2,3-tricarboxylate <=> (Z)-But-2-ene-1,2,3-tricarboxylate + H2O (R04425, EC 4.2.1.99). Catalysed by aconitate hydratase A / 2-methylisocitrate dehydratase: acnA.
* L-Leucine <=> 4-Methyl-2-oxopentanoate. L-Leucine + 2-Oxoglutarate <=> 4-Methyl-2-oxopentanoate + L-Glutamate (R01090, EC 2.6.1.42). Catalysed by branched-chain amino acid aminotransferase: N8A98_14965.
* L-Galactose <=> L-Galactono-1,4-lactone. L-Galactose + NAD+ <=> L-Galactono-1,4-lactone + NADH + H+ (R07675, EC 1.1.1.122). Catalysed by D-threo-aldose 1-dehydrogenase: N8A98_16930.
* Oxaloacetate <=> L-Aspartate. L-Aspartate + 2-Oxoglutarate <=> Oxaloacetate + L-Glutamate (R00355, EC 2.6.1.1). Catalysed by aspartate aminotransferase: N8A98_15260; aspartate aminotransferase: N8A98_04995.
* Glycine <=> 5-Aminolevulinate. Succinyl-CoA + Glycine <=> 5-Aminolevulinate + CoA + CO2 (R00830, EC 2.3.1.37). Catalysed by 5-aminolevulinate synthase: hemA (N8A98_05340).
* Sirohydrochlorin <=> Siroheme. Siroheme + 2 H+ <=> Fe2+ + Sirohydrochlorin (R02864, EC 4.99.1.4). Catalysed by uroporphyrin-III C-methyltransferase / precorrin-2 dehydrogenase / sirohydrochlorin ferrochelatase: cysG.
* Anthraniloyl-CoA <=> 2-Methylquinolin-4-ol. Anthraniloyl-CoA + 2 Malonyl-CoA <=> 2-Methylquinolin-4-ol + 3 CO2 + 3 CoA (R12049, EC 2.3.1.-). Catalysed by acyl carrier protein: N8A98_22050.
* Indoleglycerol phosphate <=> Indole. Indoleglycerol phosphate <=> Indole + D-Glyceraldehyde 3-phosphate (R02340, EC 4.2.1.20). Catalysed by tryptophan synthase alpha chain: trpA; tryptophan synthase beta chain: trpB.
* 7-Cyano-7-carbaguanine <=> 7-Aminomethyl-7-carbaguanine. 7-Aminomethyl-7-carbaguanine + 2 NADP+ <=> 7-Cyano-7-carbaguanine + 2 NADPH + 2 H+ (R07605, EC 1.7.1.13). Catalysed by 7-cyano-7-deazaguanine reductase: queF (N8A98_09000).
* Acetate <=> Acetyl-CoA. ATP + Acetate + CoA <=> AMP + Diphosphate + Acetyl-CoA (R00235, EC 6.2.1.1). Catalysed by acetyl-CoA synthetase: acs (N8A98_16550).
* L-Gulonate <=> L-Gulono-1,4-lactone. L-Gulono-1,4-lactone + H2O <=> L-Gulonate (R02933, EC 3.1.1.17). Catalysed by gluconolactonase: N8A98_11490.
* 5,10-Methylenetetrahydrofolate <=> 5-Methyltetrahydrofolate. 5-Methyltetrahydrofolate + NAD+ <=> 5,10-Methylenetetrahydrofolate + NADH + H+ (R07168, EC 1.5.1.54). Catalysed by methylenetetrahydrofolate reductase (NADH): metF (N8A98_15955).
* 5-Aminopentanal <=> 5-Aminopentanoate. 5-Aminopentanal + NAD+ + H2O <=> 5-Aminopentanoate + NADH + H+ (R12215, EC 1.2.1.19). Catalysed by aminobutyraldehyde dehydrogenase: N8A98_07295.
* Thiamin monophosphate <=> Thiamine. Thiamin monophosphate + H2O <=> Thiamine + Orthophosphate (R02135, EC 3.1.3.100). Catalysed by ribosome biogenesis GTPase / thiamine phosphate phosphatase: rsgA (N8A98_02110).
* Thiamine <=> Thiamin diphosphate. ATP + Thiamine <=> AMP + Thiamin diphosphate (R00619, EC 2.7.6.2). Catalysed by thiamine pyrophosphokinase: N8A98_13135.
* 2-trans,6-trans-Farnesal <=> Farnesoic acid. 2-trans,6-trans-Farnesal + NAD+ + H2O <=> Farnesoic acid + NADH + H+ (R08146, EC 1.2.1.3). Catalysed by aldehyde dehydrogenase (NAD+): N8A98_06195.
* Carbamoyl phosphate <=> N-Carbamoyl-L-aspartate. Carbamoyl phosphate + L-Aspartate <=> Orthophosphate + N-Carbamoyl-L-aspartate (R01397, EC 2.1.3.2). Catalysed by aspartate carbamoyltransferase catalytic subunit: N8A98_19385.
* N-Carbamoyl-L-aspartate <=> (S)-Dihydroorotate. (S)-Dihydroorotate + H2O <=> N-Carbamoyl-L-aspartate (R01993, EC 3.5.2.3). Catalysed by dihydroorotase: N8A98_04190, pyrC (N8A98_19390).
* (S)-Dihydroorotate <=> Orotate. (S)-Dihydroorotate + Quinone <=> Orotate + Hydroquinone (R01868, EC 1.3.5.2). Catalysed by dihydroorotate dehydrogenase: N8A98_05425.
* Orotidine 5'-phosphate <=> UMP. Orotidine 5'-phosphate <=> UMP + CO2 (R00965, EC 4.1.1.23). Catalysed by orotidine-5'-phosphate decarboxylase: pyrF (N8A98_09350).
* L-Histidine <=> Urocanate. L-Histidine <=> Urocanate + Ammonia (R01168, EC 4.3.1.3). Catalysed by histidine ammonia-lyase: N8A98_02870.
* Urocanate <=> 4-Imidazolone-5-propanoate. 4-Imidazolone-5-propanoate <=> Urocanate + H2O (R02914, EC 4.2.1.49). Catalysed by urocanate hydratase: N8A98_02825.
* (S)-Malate <=> Glyoxylate. (S)-Malate + CoA <=> Acetyl-CoA + H2O + Glyoxylate (R00472, EC 2.3.3.9). Catalysed by malate synthase: N8A98_14255.
* Coenzyme F420-0 <=> Coenzyme F420-1. Coenzyme F420-0 + GTP + L-Glutamate <=> Coenzyme F420-1 + GDP + Orthophosphate (R09399, EC 6.3.2.31). Catalysed by dehydro coenzyme F420 reductase / coenzyme F420-0:L-glutamate ligase / coenzyme F420-1:gamma-L-glutamate ligase: cofE (N8A98_18065).
* Coenzyme F420-1 <=> Coenzyme F420. Coenzyme F420-1 + GTP + L-Glutamate <=> Coenzyme F420 + GDP + Orthophosphate (R09400, EC 6.3.2.34). Catalysed by dehydro coenzyme F420 reductase / coenzyme F420-0:L-glutamate ligase / coenzyme F420-1:gamma-L-glutamate ligase: cofE.
* L-Threonine <=> 2-Oxobutanoate. L-Threonine <=> 2-Oxobutanoate + Ammonia (R00996, EC 4.3.1.19). Catalysed by threonine dehydratase: ilvA.
* (Gal)1 (GlcNAc)2 (S)1 <=> (Gal)1 (GlcNAc)1 (S)1. G13074 + H2O <=> G01391 + N-Acetyl-D-glucosamine (R07809, EC 3.2.1.52). Catalysed by hexosaminidase: N8A98_06380.
* (Gal)1 (GlcNAc)2 (S)2 <=> (Gal)1 (GlcNAc)1 (S)1. G13073 + H2O <=> G01391 + N-Acetyl-D-glucosamine 6-sulfate (R07810, EC 3.2.1.52). Catalysed by hexosaminidase: N8A98_06380.
* S-Adenosyl-L-homocysteine <=> S-Ribosyl-L-homocysteine. S-Adenosyl-L-homocysteine + H2O <=> S-Ribosyl-L-homocysteine + Adenine (R00194, EC 3.2.2.9). Catalysed by adenosylhomocysteine nucleosidase: N8A98_19315, N8A98_20435.
* N-Acetyl-D-mannosamine <=> N-Acetyl-D-mannosamine 6-phosphate. ATP + N-Acetyl-D-mannosamine <=> ADP + N-Acetyl-D-mannosamine 6-phosphate (R02705, EC 2.7.1.60). Catalysed by N-acetylmannosamine-6-phosphate 2-epimerase / N-acetylmannosamine kinase: N8A98_01745.
* (2R)-3-Sulfolactate <=> 3-Sulfopyruvate. (2R)-3-Sulfolactate + NAD+ <=> 3-Sulfopyruvate + NADH + H+ (R07136, EC 1.1.1.37). Catalysed by malate dehydrogenase: mdh.
* L-Tyrosine <=> 3-(4-Hydroxyphenyl)pyruvate. L-Tyrosine + 2-Oxoglutarate <=> 3-(4-Hydroxyphenyl)pyruvate + L-Glutamate (R00734, EC 2.6.1.1, 2.6.1.9). Catalysed by aspartate aminotransferase: N8A98_15260; aspartate aminotransferase: N8A98_04995; histidinol-phosphate aminotransferase: hisC, N8A98_16505.
* 4-Fumarylacetoacetate <=> Acetoacetate + Fumarate. Acetoacetate + Fumarate <=> 4-Fumarylacetoacetate + H2O (R01364, EC 3.7.1.2). Catalysed by fumarylacetoacetate (FAA) hydrolase: N8A98_23115.
* 3-Oxopropanoate <=> Acetyl-CoA. 3-Oxopropanoate + CoA + NAD+ <=> Acetyl-CoA + CO2 + NADH + H+ (R00705, EC 1.2.1.18, 1.2.1.27). Catalysed by malonate-semialdehyde dehydrogenase (acetylating) / methylmalonate-semialdehyde dehydrogenase: N8A98_07935, N8A98_13530.
* 3-Oxopropanoate <=> Acetyl-CoA. 3-Oxopropanoate + CoA + NADP+ <=> Acetyl-CoA + CO2 + NADPH + H+ (R00706, EC 1.2.1.18). Catalysed by malonate-semialdehyde dehydrogenase (acetylating) / methylmalonate-semialdehyde dehydrogenase: N8A98_07935, N8A98_13530.
* O-Phospho-L-homoserine <=> L-Threonine. O-Phospho-L-homoserine + H2O <=> L-Threonine + Orthophosphate (R01466, EC 4.2.3.1). Catalysed by threonine synthase: thrC (N8A98_04505).
* D-Galacturonate <=> D-Tagaturonate (R01983, EC 5.3.1.12). Catalysed by glucuronate isomerase: uxaC.
* 3-Aminopropanal <=> beta-Alanine. 3-Aminopropanal + NAD+ + H2O <=> beta-Alanine + NADH + H+ (R00904, EC 1.2.1.3). Catalysed by aldehyde dehydrogenase (NAD+): N8A98_06195.
* D-Glucose 1-phosphate <=> CDP-glucose. CTP + D-Glucose 1-phosphate <=> Diphosphate + CDP-glucose (R00956, EC 2.7.7.33). Catalysed by glucose-1-phosphate cytidylyltransferase: rfbF (N8A98_17515).
* 1D-myo-Inositol 3-phosphate <=> myo-Inositol. 1D-myo-Inositol 3-phosphate + H2O <=> myo-Inositol + Orthophosphate (R01187, EC 3.1.3.25). Catalysed by myo-inositol-1(or 4)-monophosphatase: N8A98_02155, N8A98_02160, N8A98_04590, hisN (N8A98_11630), N8A98_12585, N8A98_20425.
* N4-Acetylaminobutanal <=> 4-Acetamidobutanoate. N4-Acetylaminobutanal + NAD+ + H2O <=> 4-Acetamidobutanoate + NADH + H+ (R05050, EC 1.2.1.3). Catalysed by aldehyde dehydrogenase (NAD+): N8A98_06195.
